One subsystem of blankName (saracardoso/Metabolic_Models), a genome-scale metabolic model of Homo sapiens: 106 reactions and 109 genes.

1. MAR03940, EC 1.14.16.1
   O2 + phenylalanine + tetrahydrobiopterin -> dihydrobiopterin + H2O + tyrosine  (cytosol)
   Genes: PAH
   Evidence: PMID 3298976, 4074362 Closed in the default model.

2. MAR06728, EC 1.14.16.2
   O2 + tetrahydrobiopterin + tyrosine -> dihydrobiopterin + H2O + L-dopa  (cytosol)
   Genes: TH Closed in the default model.

3. MAR06730, EC 2.1.1.6
   L-dopa + SAM -> 3-O-methyldopa + H+ + SAH  (cytosol)
   Genes: COMT or LRRC51 or TOMT
   Evidence: PMID 12075857

4. MAR06731, EC 4.1.1.28
   H+ + L-dopa -> CO2 + dopamine  (cytosol)
   Genes: DDC

5. MAR06734
   H2O + salsolinol <-> acetaldehyde + dopamine  (cytosol)
   Evidence: PMID 8891913, 10556560, 8891913, 10556560, 8891913, 10556560

6. MAR06765
   3-methoxytyramine + acetaldehyde -> H2O + N-methylsalsolinol  (cytosol)
   Evidence: PMID 8891913, 10556560, 8891913, 8891913, 10556560, 10556560 Closed in the default model.

7. MAR06738
   H2O + salsolinol-1-carboxylate <-> dopamine + pyruvate  (cytosol)
   Evidence: PMID 10556560, 10556560, 8891914, 8891914, 8891914, 10556560

8. MAR06741, EC 1.14.17.1
   ascorbate + dopamine + O2 -> dehydroascorbic acid + H2O + noradrenaline  (cytosol)
   Genes: DBH

9. MAR06742
   4,6,7-trihydroxy-1,2,3,4-tetrahydroisoquinoline + H2O <-> formaldehyde + noradrenaline  (cytosol)
   Evidence: PMID 8891913

10. MAR06743, EC 2.1.1.28
   noradrenaline + SAM -> adrenaline + H+ + SAH  (cytosol)
   Genes: PNMT Closed in the default model.

11. MAR06745, EC 1.4.3.4
   adrenaline + H2O + O2 -> 3,4-dihydroxymandelaldehyde + H2O2 + methylamine  (cytosol)
   Genes: MAOB or MAOA

12. MAR06753, EC 1.2.1.5
   3,4-dihydroxymandelaldehyde + H2O + NAD+ -> 3,4-dihydroxymandelate + 2 H+ + NADH  (cytosol)
   Genes: ALDH3B1 or ALDH3A1 or ALDH3B2 or ALDH1A3
   Evidence: PMID 10424772, 11958479, 3466164 Closed in the default model.

13. MAR06755, EC 2.1.1.6
   3,4-dihydroxymandelate + SAM <-> H+ + SAH + vanillylmandelate  (cytosol)
   Genes: COMT or LRRC51 or TOMT

14. MAR06754, EC 1.2.1.5
   3,4-dihydroxymandelaldehyde + H2O + NADP+ -> 3,4-dihydroxymandelate + 2 H+ + NADPH  (cytosol)
   Genes: ALDH3B1 or ALDH3A1 or ALDH3B2 or ALDH1A3
   Evidence: PMID 11790142, 12604221

15. MAR06756, EC 1.1.1.1
   3,4-dihydroxymandelaldehyde + H+ + NADH <-> 3,4-dihydroxyphenylethyleneglycol + NAD+  (cytosol)
   Genes: ADHFE1 or ADH6 or ADH1A or ADH7 or ADH1B or ADH5 or ADH4 or ADH1C

16. MAR06746, EC 2.1.1.6
   adrenaline + SAM -> H+ + L-metanephrine + SAH  (cytosol)
   Genes: COMT or LRRC51 or TOMT

17. MAR06747, EC 1.4.3.4
   H2O + L-metanephrine + O2 -> 3-methoxy-4-hydroxyphenylglycolaldehyde + H2O2 + methylamine  (cytosol)
   Genes: MAOB or MAOA Closed in the default model.

18. MAR06748, EC 1.2.1.5
   3-methoxy-4-hydroxyphenylglycolaldehyde + H2O + NAD+ -> 2 H+ + NADH + vanillylmandelate  (cytosol)
   Genes: ALDH3B1 or ALDH3A1 or ALDH3B2 or ALDH1A3
   Evidence: PMID 17379813, 18621017 Closed in the default model.

19. MAR06749, EC 1.2.1.5
   3-methoxy-4-hydroxyphenylglycolaldehyde + H2O + NADP+ -> 2 H+ + NADPH + vanillylmandelate  (cytosol)
   Genes: ALDH3B1 or ALDH3A1 or ALDH3B2 or ALDH1A3
   Evidence: PMID 17379813, 18621017 Closed in the default model.

20. MAR06750, EC 2.1.1.6
   noradrenaline + SAM -> H+ + normetanephrine + SAH  (cytosol)
   Genes: COMT or LRRC51 or TOMT

21. MAR06751, EC 1.4.3.4
   H2O + normetanephrine + O2 -> 3-methoxy-4-hydroxyphenylglycolaldehyde + H+ + H2O2 + NH3  (cytosol)
   Genes: MAOB or MAOA Closed in the default model.

22. MAR06752, EC 1.4.3.4
   H2O + noradrenaline + O2 -> 3,4-dihydroxymandelaldehyde + H+ + H2O2 + NH3  (cytosol)
   Genes: MAOB or MAOA

23. MAR06758, EC 1.4.3.4, 1.4.3.6, 1.4.3.21, 1.4.3.22
   dopamine + H2O + O2 -> 3,4-dihydroxyphenylacetaldehyde + H+ + H2O2 + NH3  (cytosol)
   Genes: AOC1 or MAOB or AOC3 or AOC2 or MAOA

24. MAR06760, EC 1.2.1.5
   3,4-dihydroxyphenylacetaldehyde + H2O + NAD+ -> 3,4-dihydroxyphenylacetate + 2 H+ + NADH  (cytosol)
   Genes: ALDH3B1 or ALDH3A1 or ALDH3B2 or ALDH1A3 Closed in the default model.

25. MAR06762, EC 2.1.1.6
   3,4-dihydroxyphenylacetate + SAM -> H+ + homovanillate + SAH  (cytosol)
   Genes: COMT or LRRC51 or TOMT

26. MAR06761, EC 1.2.1.5
   3,4-dihydroxyphenylacetaldehyde + H2O + NADP+ -> 3,4-dihydroxyphenylacetate + 2 H+ + NADPH  (cytosol)
   Genes: ALDH3B1 or ALDH3A1 or ALDH3B2 or ALDH1A3 Closed in the default model.

27. MAR06763, EC 2.1.1.6
   dopamine + SAM -> 3-methoxytyramine + H+ + SAH  (cytosol)
   Genes: COMT or LRRC51 or TOMT

28. MAR06764, EC 1.4.3.4
   3-methoxytyramine + H2O + O2 -> 3-methoxy-4-hydroxyphenylacetaldehyde + H+ + H2O2 + NH3  (cytosol)
   Genes: MAOB or MAOA Closed in the default model.

29. MAR06766, EC 1.2.1.5
   3-methoxy-4-hydroxyphenylacetaldehyde + H2O + NAD+ -> 2 H+ + homovanillate + NADH  (cytosol)
   Genes: ALDH3B1 or ALDH3A1 or ALDH3B2 or ALDH1A3
   Evidence: PMID 17379813, 18621017 Closed in the default model.

30. MAR06767, EC 1.2.1.5
   3-methoxy-4-hydroxyphenylacetaldehyde + H2O + NADP+ -> 2 H+ + homovanillate + NADPH  (cytosol)
   Genes: ALDH3B1 or ALDH3A1 or ALDH3B2 or ALDH1A3
   Evidence: PMID 1898068 Closed in the default model.

31. MAR06808, EC 1.11.1.7
   dopamine + H2O2 -> dopamine-O-quinone + 2 H2O  (cytosol)
   Genes: PRDX6 or EPX or PXDN or PXDNL or LPO
   Evidence: PMID 9164836 Closed in the default model.

32. MAR06811, EC 2.5.1.18
   5-S-glutathionyl-dopamine <-> dopamine-O-quinone + GSH  (cytosol)
   Genes: MGST1 or GSTO2 or GSTP1 or MGST2 or GSTT2 or GSTZ1 or GSTT2B or GSTM1 or GSTM5 or GSTM3 or MGST3 or GSTO1 or HPGDS or GSTM4 or GSTA4 or GSTA3 or GSTA5 or GSTK1 or GSTM2 or GSTA1 or GSTA2
   Evidence: PMID 9164836, 10903891

33. MAR06813, EC 1.11.1.7, 1.11.1.8, 1.11.2.2
   dopamine-O-quinone + H2O2 -> dopaminochrome + H+ + 2 H2O  (cytosol)
   Genes: MPO or TPO or PRDX6 or EPX or LPO Closed in the default model.

34. MAR06817, EC 1.6.5.5
   dopaminochrome + H+ + NADPH <-> leukoaminochrome + NADP+  (cytosol)
   Genes: CRYZ
   Evidence: PMID 9164836

35. MAR06883, EC 2.5.1.18
   5-S-glutathionyl-L-dopa <-> GSH + L-dopaquinone  (cytosol)
   Genes: MGST1 or GSTO2 or GSTP1 or MGST2 or GSTT2 or GSTZ1 or GSTT2B or GSTM1 or GSTM5 or GSTM3 or MGST3 or GSTO1 or HPGDS or GSTM4 or GSTA4 or GSTA3 or GSTA5 or GSTK1 or GSTM2 or GSTA1 or GSTA2
   Evidence: PMID 10903891, 10903891, 10903891, 10903891

36. MAR06876
   2-carboxy-2,3-dihydro-5,6-dihydroxyindole + L-dopaquinone -> L-dopa + L-dopachrome  (cytosol)
   Evidence: PMID 11744399 Closed in the default model.

37. MAR06888, EC 5.3.3.12
   L-dopachrome -> 5,6-dihydroxyindole-2-carboxylate  (cytosol)
   Genes: DCT Closed in the default model.

38. MAR06729, EC 1.14.18.1
   2 H+ + O2 + tyrosine -> H2O + L-dopa  (cytosol)
   Genes: TYR Closed in the default model.

39. MAR06768, EC 2.6.1.1, 2.6.1.5, 2.6.1.57
   AKG + tyrosine -> 4-hydroxyphenylpyruvate + glutamate  (cytosol)
   Genes: GOT1 or GOT2 or TAT
   Evidence: PMID 15865, 3207426, 4396841, 7719646, 7999802

40. MAR06772, EC 1.13.11.27
   4-hydroxyphenylpyruvate + O2 -> CO2 + homogentisate  (cytosol)
   Genes: HPD
   Evidence: PMID 2014797, 3037254, 4627454 Closed in the default model.

41. MAR06774, EC 1.13.11.5
   homogentisate + O2 -> 4-maleylacetoacetate + H+  (cytosol)
   Genes: HGD
   Evidence: PMID 7705358, 9244427

42. MAR06776, EC 5.2.1.2
   4-maleylacetoacetate -> fumarylacetoacetate  (cytosol)
   Genes: GSTZ1

43. MAR06778, EC 3.7.1.2
   fumarylacetoacetate + H2O -> acetoacetate + fumarate + H+  (cytosol)
   Genes: FAH
   Evidence: PMID 8364576

44. MAR06782, EC 1.1.1.222, 1.1.1.237
   4-hydroxyphenylpyruvate + H+ + NADH -> 4-hydroxyphenyllactate + NAD+  (cytosol)

45. MAR06783
   4-hydroxyphenyllactate -> 4-coumarate + H2O  (cytosol)

46. MAR06784, EC 6.2.1.12
   4-coumarate + ATP + CoA -> 4-coumaroyl-CoA + AMP + PPi  (cytosol) Closed in the default model.

47. MAR06785
   4-coumaroyl-CoA + CoA + H2O + NAD+ -> 4-hydroxybenzoyl-CoA + acetyl-CoA + H+ + NADH  (cytosol) Closed in the default model.

48. MAR06786, EC 3.1.2.23
   4-hydroxybenzoyl-CoA + H2O -> 4-hydroxybenzoate + CoA + H+  (cytosol) Closed in the default model.

49. MAR04222, EC 2.6.1.7
   4-hydroxy-2-quinolinecarboxylic acid + glutamate + H2O <-> AKG + kynurenine  (cytosol)
   Genes: AADAT or KYAT3 or KYAT1
   Evidence: PMID 10756023, 10756023

50. MAR04244, EC 2.6.1.7
   3-hydroxy-L-kynurenine + AKG -> 4-(2-amino-3-hydroxyphenyl)-2,4-dioxobutanoate + glutamate  (cytosol)
   Genes: AADAT or KYAT3 or KYAT1
   Evidence: PMID 1017797 Closed in the default model.

51. MAR04245
   4-(2-amino-3-hydroxyphenyl)-2,4-dioxobutanoate -> H2O + xanthurenate  (cytosol)
   Evidence: PMID 18124509, 6027578 Closed in the default model.

52. MAR04246, EC 2.6.1.7
   3-hydroxy-L-kynurenine + AKG <-> glutamate + H2O + xanthurenate  (cytosol)
   Genes: AADAT or KYAT3 or KYAT1
   Evidence: PMID 10559215, 8908429

53. MAR06725, EC 2.6.1.1, 2.6.1.5, 2.6.1.57
   AKG + phenylalanine <-> glutamate + phenylpyruvate  (cytosol)
   Genes: GOT1 or GOT2 or TAT

54. MAR06726, EC 1.13.11.27
   O2 + phenylpyruvate -> 2-hydroxyphenylacetate + CO2  (cytosol)
   Genes: HPD

55. MAR04224, EC 3.7.1.3
   H2O + kynurenine -> alanine + anthranilate + H+  (cytosol)
   Genes: KYNU
   Evidence: PMID 12850267, 2243296, 2732805, 377059, 501446, 6027578, 6466295

56. MAR06720
   2 H+ + kynurenine + UDP-glucuronate -> 3-hydroxykynurenine-O-beta-D-glucoside + UDP  (cytosol)

57. MAR06721, EC 3.5.4.-
   3-hydroxykynurenine-O-beta-D-glucoside + NADH -> 4-(2-amino-3-hydroxyphenyl)-4-oxobutanoic acid-O-glucoside + NAD+ + NH3  (cytosol)
   Evidence: PMID 10409626

58. MAR06770, EC 1.4.3.2
   H2O + O2 + tyrosine -> 4-hydroxyphenylpyruvate + H+ + H2O2 + NH3  (cytosol)
   Genes: IL4I1
   Evidence: PMID 15865, 3207426, 4396841, 7719646, 7999802

59. MAR06787, EC 4.1.1.28
   H+ + tyrosine -> CO2 + tyramine  (cytosol)
   Genes: DDC

60. MAR06789, EC 1.4.3.4, 1.4.3.21
   H2O + O2 + tyramine -> 4-hydroxyphenylacetaldehyde + H+ + H2O2 + NH3  (cytosol)
   Genes: AOC1 or MAOB or AOC3 or AOC2 or MAOA

61. MAR06790, EC 1.2.1.5
   4-hydroxyphenylacetaldehyde + H2O + NAD+ -> 4-hydroxyphenylacetate + 2 H+ + NADH  (cytosol)
   Genes: ALDH3B1 or ALDH3A1 or ALDH3B2 or ALDH1A3 Closed in the default model.

62. MAR06791, EC 1.2.1.5
   4-hydroxyphenylacetaldehyde + H2O + NADP+ -> 4-hydroxyphenylacetate + 2 H+ + NADPH  (cytosol)
   Genes: ALDH3B1 or ALDH3A1 or ALDH3B2 or ALDH1A3

63. MAR06874, EC 1.14.18.1
   O2 + tyrosine -> H2O + L-dopaquinone  (cytosol)
   Genes: TYR Closed in the default model.

64. MAR04214, EC 1.13.11.11, 1.13.11.52
   O2 + tryptophan -> L-formylkynurenine  (cytosol)
   Genes: IDO1 or TDO2 or IDO2
   Evidence: PMID 10564724, 446865, 7514170 Closed in the default model.

65. MAR04216, EC 3.5.1.49, 3.5.1.9
   H2O + L-formylkynurenine -> formate + H+ + kynurenine  (cytosol)
   Genes: AFMID Closed in the default model.

66. MAR04218, EC 3.7.1.3
   H2O + L-formylkynurenine -> alanine + formylanthranilate + H+  (cytosol)
   Genes: KYNU
   Evidence: PMID 11354681, 162555, 17334708, 1772066 Closed in the default model.

67. MAR04219, EC 3.5.1.9
   formylanthranilate + H2O -> anthranilate + formate + H+  (cytosol)
   Genes: AFMID
   Evidence: PMID 4140137, 4190298 Closed in the default model.

68. MAR04220, EC 1.14.13.9
   3-hydroxy-L-kynurenine + H2O + NADP+ -> H+ + kynurenine + NADPH + O2  (cytosol)
   Genes: KMO Closed in the default model.

69. MAR04225, EC 3.7.1.3
   3-hydroxy-L-kynurenine + H2O -> 3-hydroxyanthranilate + alanine  (cytosol)
   Genes: KYNU

70. MAR04231, EC 4.1.1.45
   2-amino-3-carboxymuconate semialdehyde + H+ -> 2-aminomuconate semialdehyde + CO2  (cytosol)
   Genes: ACMSD
   Evidence: PMID 12140278

71. MAR04232
   2-aminomuconate semialdehyde <-> H+ + H2O + picolinic acid  (cytosol)
   Evidence: PMID 9291104

72. MAR04233, EC 1.2.1.32
   2-aminomuconate semialdehyde + H2O + NAD+ -> 2-aminomuconate + 2 H+ + NADH  (cytosol) Closed in the default model.

73. MAR04235, EC 1.5.1.-
   2-aminomuconate + H2O + NADPH -> 2-oxoadipate + NADP+ + NH3  (cytosol) Closed in the default model.

74. MAR04242, EC 1.3.8.6
   glutaryl-CoA + H+ + ubiquinone -> CO2 + crotonyl-CoA + ubiquinol  (mitochondria)
   Genes: GCDH
   Evidence: PMID 3081514

75. MAR04243, EC 1.3.8.6
   FAD + glutaryl-CoA + H+ -> CO2 + crotonyl-CoA + FADH2  (mitochondria)
   Genes: GCDH

76. MAR06707, EC 4.1.1.28
   H+ + tryptophan -> CO2 + tryptamine  (cytosol)
   Genes: DDC

77. MAR06713, EC 1.4.3.4, 1.4.3.22
   H2O + O2 + tryptamine -> H+ + H2O2 + indole-3-acetaldehyde + NH3  (cytosol)
   Genes: AOC1 or MAOB or MAOA

78. MAR06714, EC 1.2.1.3
   H2O + indole-3-acetaldehyde + NAD+ -> 2 H+ + indoleacetate + NADH  (cytosol)
   Genes: ALDH3A2 or ALDH2 or ALDH1B1 or ALDH9A1 or ALDH7A1

79. MAR06716, EC 1.13.11.52
   5-hydroxy-L-tryptophan + O2 -> 5-hydroxy-N-formylkynurenine  (cytosol)
   Genes: IDO1 or IDO2

80. MAR06717, EC 3.5.1.9
   5-hydroxy-N-formylkynurenine + H2O -> 5-hydroxykynurenine + formate + H+  (cytosol)
   Genes: AFMID

81. MAR06718, EC 4.1.1.28
   5-hydroxykynurenine + H+ -> 5-hydroxykynurenamine + CO2  (cytosol)
   Genes: DDC

82. MAR06719, EC 1.4.3.4
   5-hydroxykynurenamine + O2 -> 4,6-dihydroxyquinoline + H+ + H2O2 + NH3  (cytosol)
   Genes: MAOB or MAOA

83. MAR06736, EC 2.1.1.6
   salsolinol + SAM -> H+ + N-methylsalsolinol + SAH  (cytosol)
   Genes: COMT or LRRC51 or TOMT
   Evidence: PMID 10556560, 8891913, 10556560, 8891913, 10556560, 8891913, 10556560, 8891913

84. MAR06740, EC 4.1.1.28
   salsolinol-1-carboxylate -> 1,2-dehydrosalsolinol + CO2 + 2 H+  (cytosol)
   Genes: DDC
   Evidence: PMID 10556560, 8891913, 10556560, 8891913, 10556560, 8891913, 10556560, 8891913

85. MAR06807
   6,7-dihydroxy-1,2,3,4-tetrahydroisoquinoline + H2O -> dopamine + formaldehyde  (cytosol)
   Evidence: PMID 8891913 Closed in the default model.

86. MAR06849, EC 1.97.1.10
   3,5-diiodo-L-thyronine + NADPH <-> 3-monoiodo-L-thyronine + iodide + NADP+  (endoplasmic reticulum)
   Genes: DIO2 or DIO1

87. MAR06841, EC 1.97.1.10
   3,5-diiodo-L-thyronine + iodide + NADP+ <-> NADPH + triiodothyronine  (endoplasmic reticulum)
   Genes: DIO2 or DIO1

88. MAR06875
   2-carboxy-2,3-dihydro-5,6-dihydroxyindole + H+ -> L-dopaquinone  (cytosol)
   Evidence: PMID 11744399 Closed in the default model.

89. MAR06877
   5-S-cysteinyldopa -> cysteine + L-dopaquinone  (cytosol)
   Evidence: PMID 8931873, 8819121, 8819121, 8931873, 8819121, 8931873 Closed in the default model.

90. MAR07628, EC 1.11.1.7
   O2 + phenylalanine -> 2-phenylacetamide + CO2 + H2O  (cytosol)
   Genes: PRDX6 or EPX or PXDN or PXDNL or LPO

91. MAR07756, EC 3.5.1.4
   2-phenylacetamide + H2O -> H+ + NH3 + phenylacetate  (cytosol)
   Genes: FAAH2

92. MAR08794
   ATP + CoA + phenylacetate -> AMP + phenylacetyl-CoA + PPi  (cytosol)

93. MAR08795
   glutamine + phenylacetyl-CoA -> CoA + phenylacetylglutamine  (cytosol)

94. MAR08796, EC 2.3.1.13
   glycine + phenylacetyl-CoA -> CoA + H+ + phenylacetylglycine  (cytosol)
   Genes: GLYAT Closed in the default model.

95. MAR08539, EC 1.14.16.1
   O2 + phenylalanine + tetrahydrobiopterin -> 4alpha-hydroxytetrahydrobiopterin + tyrosine  (cytosol)
   Genes: PAH Closed in the default model.

96. MAR06826, EC 1.97.1.10, 1.97.1.11
   3,3-diiodo-L-thyronine + iodide + NADP+ -> NADPH + triiodothyronine  (cytosol)
   Genes: DIO3 or DIO2 or DIO1 Closed in the default model.

97. MAR06854, EC 1.97.1.10
   iodide + NADP+ + triiodothyronine <-> NADPH + thyroxine  (cytosol)
   Genes: DIO2 or DIO1

98. MAR06829, EC 2.8.2.-
   3,3-diiodo-L-thyronine + PAPS -> 3,3-diiodo-L-thyronine-4-O-sulfate + H+ + PAP  (cytosol)
   Genes: NDST1 or UST or CHST10 or CHST8 or SULT4A1 or CHST5 or HS6ST1 or NDST4 or CHST4 or CHST7 or HS2ST1 or CHST9 or GAL3ST2 or NDST3 or NDST2 or HS6ST2 or SULT1B1 or CHST2 or GAL3ST3 or CHST6 or HS6ST3 or GAL3ST4 or SULT1C4 or SULT1C2
   Evidence: PMID 10199779, 9463486, 8767510, 11397879, 12039030

99. MAR06831, EC 3.1.6.2
   3,3-diiodo-L-thyronine-4-O-sulfate + H2O -> 3,3-diiodo-L-thyronine + H+ + sulfate  (cytosol)
   Genes: STS
   Evidence: PMID 8767510, 2765556, 7263841, 11861502, 3988241

100. MAR06834, EC 1.97.1.10
   3,3-diiodo-L-thyronine + iodide + NADP+ -> NADPH + reverse triiodthyronine  (cytosol)
   Genes: DIO2 or DIO1 Closed in the default model.

101. MAR06838, EC 2.8.2.-
   PAPS + reverse triiodthyronine -> 3,5,3-triiodothyronine-4-sulfate + H+ + PAP  (cytosol)
   Genes: SULT1B1 or SULT1C2
   Evidence: PMID 10199779, 9463486, 8767510, 11397879, 12039030

102. MAR06839, EC 3.1.6.2
   3,5,3-triiodothyronine-4-sulfate + H2O -> H+ + reverse triiodthyronine + sulfate  (cytosol)
   Genes: STS
   Evidence: PMID 3988241, 8767510, 2765556, 7263841, 11861502

103. MAR06844, EC 2.8.2.-
   3,5-diiodo-L-thyronine + PAPS -> 3,5-diiodo-L-thyronine-4-O-sulfate + H+ + PAP  (cytosol)
   Genes: SULT1B1 or SULT1C2
   Evidence: PMID 10199779, 9463486, 8767510, 11397879, 12039030

104. MAR06845, EC 3.1.6.2
   3,5-diiodo-L-thyronine-4-O-sulfate + H2O -> 3,5-diiodo-L-thyronine + H+ + sulfate  (cytosol)
   Genes: STS
   Evidence: PMID 3988241, 8767510, 2765556, 7263841, 11861502

105. MAR06850, EC 2.8.2.-
   3-monoiodo-L-thyronine + PAPS -> 3-monoiodo-L-thyronine-4-O-sulfate + H+ + PAP  (cytosol)
   Genes: SULT1B1 or SULT1C2
   Evidence: PMID 10199779, 9463486, 8767510, 11397879, 12039030

106. MAR06851, EC 3.1.6.2
   3-monoiodo-L-thyronine-4-O-sulfate + H2O -> 3-monoiodo-L-thyronine + H+ + sulfate  (cytosol)
   Genes: STS
   Evidence: PMID 3988241, 8767510, 2765556, 7263841, 11861502

Subsystem: Phenylalanine, tyrosine and tryptophan biosynthesis